bin16_IDBA_re-assembly_contigs.fa_assembly.RAST.mdl (vicru93/Community-scale-metabolic-modelling-in-AD): Fatty Acid Degradation
Organism: an organism or community that the file does not name
3 reactions and 4 genes.
The model file names no subsystems; reactions are grouped by the subsystem or pathway that their identifiers have in BiGG, VMH, KEGG or MetaCyc, so a group may be only a fragment of its pathway.

1. (S)-3-Hydroxybutanoyl-CoA:NAD+ oxidoreductase (rxn01451_c0), EC 1.1.1.211, 1.1.1.35
   NAD + (S)-3-Hydroxybutyryl-CoA ⇌ NADH + H+ + Acetoacetyl-CoA  (cytosol)
   Genes: bin16_IDBA_re-assembly_contigs.fa_assembly.RAST.CDS.1175 and bin16_IDBA_re-assembly_contigs.fa_assembly.RAST.CDS.1175_mRNA

2. Acetyl-CoA:acetyl-CoA C-acetyltransferase (rxn00178_c0), EC 2.3.1.9
   2 Acetyl-CoA ⇌ CoA + Acetoacetyl-CoA  (cytosol)
   Genes: (bin16_IDBA_re-assembly_contigs.fa_assembly.RAST.CDS.234 and bin16_IDBA_re-assembly_contigs.fa_assembly.RAST.CDS.520) or (bin16_IDBA_re-assembly_contigs.fa_assembly.RAST.CDS.234 and bin16_IDBA_re-assembly_contigs.fa_assembly.RAST.CDS.520)

3. (S)-3-Hydroxybutanoyl-CoA hydro-lyase (rxn02167_c0), EC 4.2.1.-, 4.2.1.17, 4.2.1.55
   (S)-3-Hydroxybutyryl-CoA → H2O + Crotonyl-CoA  (cytosol)
   Genes: bin16_IDBA_re-assembly_contigs.fa_assembly.RAST.CDS.1175 and bin16_IDBA_re-assembly_contigs.fa_assembly.RAST.CDS.1175_mRNA

Genes: bin16_IDBA_re-assembly_contigs.fa_assembly.RAST.CDS.1175, bin16_IDBA_re-assembly_contigs.fa_assembly.RAST.CDS.1175_mRNA, bin16_IDBA_re-assembly_contigs.fa_assembly.RAST.CDS.234, bin16_IDBA_re-assembly_contigs.fa_assembly.RAST.CDS.520